Cardiolipin Biosynthesis CL(18:2(9Z,12Z)/18:2(9Z,12Z)/20:4(5Z,8Z,11Z,14Z)/16:1(9Z)) (SMP0029412, PW030289)

Organism: Homo sapiens
Category: Metabolic

Description
Cardiolipin (CL) is an important component of the inner mitochondrial membrane where it constitutes about 20% of the total lipid composition. It is essential for the optimal function of numerous enzymes that are involved in mitochondrial energy metabolism. (Wikipedia) Cardiolipin biosynthesis occurs mainly in the mitochondria, but there also exists an alternative synthesis route for CDP-diacylglycerol that takes place in the endoplasmic reticulum. This second route may supplement this pathway. All membrane-localized enzymes are coloured dark green in the image. First, dihydroxyacetone phosphate (or glycerone phosphate) from glycolysis is used by the cytosolic enzyme glycerol-3-phosphate dehydrogenase [NAD(+)] to synthesize sn-glycerol 3-phosphate. Second, the mitochondrial outer membrane enzyme glycerol-3-phosphate acyltransferase esterifies an acyl-group to the sn-1 position of sn-glycerol 3-phosphate to form 1-acyl-sn-glycerol 3-phosphate (lysophosphatidic acid or LPA). Third, the enzyme 1-acyl-sn-glycerol-3-phosphate acyltransferase converts LPA into phosphatidic acid (PA or 1,2-diacyl-sn-glycerol 3-phosphate) by esterifying an acyl-group to the sn-2 position of the glycerol backbone. PA is then transferred to the inner mitochondrial membrane to continue cardiolipin synthesis. Fourth, magnesium-dependent phosphatidate cytidylyltransferase catalyzes the conversion of PA into CDP-diacylglycerol. Fifth, CDP-diacylglycerol--glycerol-3-phosphate 3-phosphatidyltransferase synthesizes phosphatidylglycerophosphate (PGP). Sixth, phosphatidylglycerophosphatase and protein-tyrosine phosphatase dephosphorylates PGP to form phosphatidylglycerol (PG). Last, cardiolipin synthase catalyzes the synthesis of cardiolipin by transferring a phosphatidyl group from a second CDP-diacylglycerol to PG. It requires a divalent metal cation cofactor.

Proteins
Phosphatidate cytidylyltransferase 2 (CDS2, O95674); Cardiolipin synthase (CRLS1, Q9UJA2); CDP-diacylglycerol--glycerol-3-phosphate 3-phosphatidyltransferase, mitochondrial (PGS1, Q32NB8); Glycerol-3-phosphate acyltransferase 1, mitochondrial (GPAM, Q9HCL2); Glycerol-3-phosphate dehydrogenase [NAD(+)], cytoplasmic (GPD1, P21695); Phosphatidylglycerophosphatase and protein-tyrosine phosphatase 1 (PTPMT1, Q8WUK0); 1-acyl-sn-glycerol-3-phosphate acyltransferase epsilon (AGPAT5, Q9NUQ2)

Metabolites
CDP-DG(18:2(9Z,12Z)/18:2(9Z,12Z)); CDP-DG(20:4(5Z,8Z,11Z,14Z)/16:1(9Z)); CL(18:2(9Z,12Z)/18:2(9Z,12Z)/20:4(5Z,8Z,11Z,14Z)/16:1(9Z)); Coenzyme A; Cytidine monophosphate; Cytidine triphosphate; Dihydroxyacetone phosphate; Glycerol 3-phosphate; Hydrogen Ion; LPA(18:2(9Z,12Z)/0:0); Linoleoyl-CoA; NAD; NADH; PA(18:2(9Z,12Z)/18:2(9Z,12Z)); PG(18:2(9Z,12Z)/18:2(9Z,12Z)); PGP(18:2(9Z,12Z)/18:2(9Z,12Z)); Phosphate; Pyrophosphate; Water

Reactions
1. NADH + Dihydroxyacetone phosphate + Hydrogen Ion => NAD + Glycerol 3-phosphate; enzyme: Glycerol-3-phosphate dehydrogenase [NAD(+)], cytoplasmic (GPD1)
2. Linoleoyl-CoA + Glycerol 3-phosphate => Coenzyme A + LPA(18:2(9Z,12Z)/0:0); enzyme: Glycerol-3-phosphate acyltransferase 1, mitochondrial (GPAM)
3. Linoleoyl-CoA + LPA(18:2(9Z,12Z)/0:0) => Coenzyme A + PA(18:2(9Z,12Z)/18:2(9Z,12Z)); enzyme: 1-acyl-sn-glycerol-3-phosphate acyltransferase epsilon (AGPAT5)
4. Cytidine triphosphate + PA(18:2(9Z,12Z)/18:2(9Z,12Z)) => CDP-DG(18:2(9Z,12Z)/18:2(9Z,12Z)) + Pyrophosphate; enzyme: Phosphatidate cytidylyltransferase 2 (CDS2); EC 2.7.7.41
5. CDP-DG(18:2(9Z,12Z)/18:2(9Z,12Z)) + Glycerol 3-phosphate => Cytidine monophosphate + PGP(18:2(9Z,12Z)/18:2(9Z,12Z)); enzyme: CDP-diacylglycerol--glycerol-3-phosphate 3-phosphatidyltransferase, mitochondrial (PGS1); EC 2.7.8.5
6. Water + PGP(18:2(9Z,12Z)/18:2(9Z,12Z)) => Phosphate + PG(18:2(9Z,12Z)/18:2(9Z,12Z)); enzyme: Phosphatidylglycerophosphatase and protein-tyrosine phosphatase 1 (PTPMT1)
7. PG(18:2(9Z,12Z)/18:2(9Z,12Z)) + CDP-DG(20:4(5Z,8Z,11Z,14Z)/16:1(9Z)) => Cytidine monophosphate + CL(18:2(9Z,12Z)/18:2(9Z,12Z)/20:4(5Z,8Z,11Z,14Z)/16:1(9Z)); enzyme: Cardiolipin synthase (CRLS1)

Linked pathways
Glycolysis via Dihydroxyacetone phosphate

References
PMID 16678169, PMID 21173190, PMID 22409430, PMID 18238778, PMID 16460752, PMID 24549054, PMID 7772607, PMID 14702039, PMID 17974005